urea cycle in an organism or community that the file does not name
Subsystem of Oxford Tomato Core Model (cropsinsilico/ODE_FBA_Photosynthesis2021), a genome-scale metabolic model of an organism or community that the file does not name. It holds 5 reactions.

1. RXN-13202:carbamoyl-phosphate synthetase I, EC 6.3.4.16
   0.2 aATP + NH3 + 1.8 ATP + H2O + CARBON-DIOXIDE => Pi + CARBAMOYL-P + 2.8 H+ + 0.4 aADP + 1.6 ADP  (plastid)

2. ORNCARBAMTRANSFER-RXN:Ornithine carbamoyltransferase, EC 2.1.3.3
   CARBAMOYL-P + L-ORNITHINE <=> H+ + L-CITRULLINE + Pi  (plastid)

3. ARGSUCCINSYN-RXN:argininosuccinate synthetase, EC 6.3.4.5
   0.1 aATP + L-ASPARTATE + 0.9 ATP + L-CITRULLINE => 0.45 bPPI + 1.55 H+ + L-ARGININO-SUCCINATE + 0.55 PPi + AMP  (plastid)

4. ARGSUCCINLYA-RXN:Argininosuccinate lyase, EC 4.3.2.1
   L-ARGININO-SUCCINATE => 0.93 L-Arginine + Fumarate + 0.07 H+ + 0.07 ARG  (plastid)

5. ARGINASE-RXN:Arginase, EC 3.5.3.1
   L-Arginine + H2O => L-ORNITHINE + Urea  (mitochondrion)